One subsystem of iCBI665 (maranasgroup/iCTH669), a genome-scale metabolic model of an organism or community that the file does not name: 3 reactions and 3 genes.
The model file names no subsystems; reactions are grouped by the subsystem or pathway that their identifiers have in BiGG, VMH, KEGG or MetaCyc, so a group may be only a fragment of its pathway.

reaction | equation | compartment | EC | gene rule | PMID
5-fluorouracil phosphoribosyltransferase | 5 Fluorouridine + ATP → 5 Fluorouridine monophosphate + ADP + H plus | cytosol_0 | 2.7.1.48 | CLO1313_RS09560_CDS_1 [CLO1313_RS09560] | -
6-thioinosine 5'-monophosphate:NAD oxidoreductase | 6 Thioinosine 5 monophosphate + H2O + NAD → 6 Thioxanthine 5 monophosphate + H plus + NADH | cytosol_0 | 1.1.1.205 | CLO1313_RS07780_CDS_1 [CLO1313_RS07780] | -
6-thioxanthine 5'-monophosphate:L-glutamine amido-ligase | 6 Thioxanthine 5 monophosphate + ATP + L Glutamine + H2O → 6 Thioguanosine monophosphate + AMP + L Glutamate + 3 H plus + PPi | cytosol_0 | 6.3.5.2 | CLO1313_RS09330_CDS_1 [CLO1313_RS09330] | -

Genes: CLO1313_RS09560_CDS_1, CLO1313_RS07780_CDS_1, CLO1313_RS09330_CDS_1

Subsystem: Drug metabolism - other enzymes